# Cardiolipin Biosynthesis CL(a-13:0/16:0/18:0/i-21:0) (SMP0234681)

Organism: Homo sapiens
Category: Metabolite Pathway / Metabolic

## Summary
Cardiolipin (CL) is an important component of the inner mitochondrial membrane where it constitutes about 20% of the total lipid composition. It is essential for the optimal function of numerous enzymes that are involved in mitochondrial energy metabolism (Wikipedia). Cardiolipin biosynthesis occurs mainly in the mitochondria, but there also exists an alternative synthesis route for CDP-diacylglycerol that takes place in the endoplasmic reticulum. This second route may supplement this pathway. All membrane-localized enzymes are coloured dark green in the image. First, dihydroxyacetone phosphate (or glycerone phosphate) from glycolysis is used by the cytosolic enzyme glycerol-3-phosphate dehydrogenase [NAD(+)] to synthesize sn-glycerol 3-phosphate. Second, the mitochondrial outer membrane enzyme glycerol-3-phosphate acyltransferase esterifies an acyl-group to the sn-1 position of sn-glycerol 3-phosphate to form 1-acyl-sn-glycerol 3-phosphate (lysophosphatidic acid or LPA). Third, the enzyme 1-acyl-sn-glycerol-3-phosphate acyltransferase converts LPA into phosphatidic acid (PA or 1,2-diacyl-sn-glycerol 3-phosphate) by esterifying an acyl-group to the sn-2 position of the glycerol backbone. PA is then transferred to the inner mitochondrial membrane to continue cardiolipin synthesis. Fourth, magnesium-dependent phosphatidate cytidylyltransferase catalyzes the conversion of PA into CDP-diacylglycerol. Fifth, CDP-diacylglycerol--glycerol-3-phosphate 3-phosphatidyltransferase synthesizes phosphatidylglycerophosphate (PGP). Sixth, phosphatidylglycerophosphatase and protein-tyrosine phosphatase dephosphorylates PGP to form phosphatidylglycerol (PG). Last, cardiolipin synthase catalyzes the synthesis of cardiolipin by transferring a phosphatidyl group from a second CDP-diacylglycerol to PG. It requires a divalent metal cation cofactor.

## Reactions among these elements
1. Dihydroxyacetone phosphate + NADH => Glycerol 3-phosphate + NAD; catalyst: Glycerol-3-phosphate dehydrogenase [NAD(+)], cytoplasmic (GPD1)
2. Anteisotridecanoyl-CoA + Glycerol 3-phosphate => Coenzyme A + LysoPA(a-13:0/0:0); catalyst: Glycerol-3-phosphate acyltransferase (GPAM)

## Proteins
Glycerol-3-phosphate dehydrogenase [NAD(+)], cytoplasmic (GPD1, P21695); 1-Acyl-sn-glycerol-3-phosphate acyltransferase epsilon (AGPAT5, Q9NUQ2); Phosphatidate cytidylyltransferase 2 (CDS2, O95674); CDP-diacylglycerol--glycerol-3-phosphate 3-phosphatidyltransferase, mitochondrial (PGS1, Q32NB8); Phosphatidylglycerophosphatase and protein-tyrosine phosphatase 1 (PTPMT1, Q8WUK0); Cardiolipin synthase (CRLS1, Q9UJA2); Glycerol-3-phosphate acyltransferase

## Genes in the diagram
GPAM

## Metabolites
Anteisotridecanoyl-CoA; Coenzyme A; Cytidine monophosphate; Cytidine triphosphate; Dihydroxyacetone phosphate; Glycerol 3-phosphate; Hydrogen Ion; LysoPA(a-13:0/0:0); NAD; NADH; PG(16:0/16:0); Phosphate; Pyrophosphate; Water

## References
PMID 16678169, PMID 21173190, PMID 22409430, PMID 16460752, PMID 24549054, PMID 7772607, PMID 14702039, PMID 17974005